One subsystem of Luo2022 - iLJ1162-genome-scale metabolic network Shewanella oneidensis MR-1 (matthew169169/aivc), a genome-scale metabolic model of Shewanella oneidensis MR-1: 7 reactions and 5 genes.
The model file names no subsystems; reactions are grouped by the subsystem or pathway that their identifiers have in BiGG, VMH, KEGG or MetaCyc, so a group may be only a fragment of its pathway.

- ATP + D-Ribulose5-phosphate → ADP + H+ + D-Ribulose 1,5-bisphosphate in the cytosol. ATP:D-ribulose-5-phosphate 1-phosphotransferase (EC 2.7.1.19), encoded by G_SO_0878.
- Phosphate + D-fructose-6-phosphate → H2O + Acetylphosphate + D-Erythrose4-phosphate in the cytosol. D fructose 6 phosphate D erythrose 4 phosphate lyase adding phosphate acetyl phosphate forming (EC 4.1.2.22), encoded by G_SO_3542.
- D-Xylulose5-phosphate + D-Erythrose4-phosphate → D-fructose-6-phosphate + Glyceraldehyde3-phosphate in the cytosol. D_Fructose_6_phosphate_D_glyceraldehyde_3_phosphate_glycolaldehyde_transferase_c0 (reversible) (EC 2.2.1.1), encoded by G_SO_0930.
- D-fructose-6-phosphate + Glyceraldehyde3-phosphate → D-Xylulose5-phosphate + D-Erythrose4-phosphate in the cytosol. D Fructose 6 phosphate D glyceraldehyde 3 phosphate glycolaldehyde transferase (EC 2.2.1.1), encoded by G_SO_0930.
- Glycerone-phosphate + D-Erythrose4-phosphate → Sedoheptulose 1,7-bisphosphate in the cytosol. Sedoheptulose_1_7_bisphosphate_D_glyceraldehyde_3_phosphate_lyase_c0 (reversible) (EC 4.1.2.13), encoded by G_SO_0933.
- Sedoheptulose 1,7-bisphosphate → Glycerone-phosphate + D-Erythrose4-phosphate in the cytosol. Sedoheptulose 1,7-bisphosphate D-glyceraldehyde-3-phosphate-lyase (EC 4.1.2.13), encoded by G_SO_0933.
- H2O + Sedoheptulose 1,7-bisphosphate → Phosphate + Sedoheptulose7-phosphate in the cytosol. Sedoheptulose 1,7-bisphosphate 1-phosphohydrolase (EC 3.1.3.37), encoded by G_SO_2071.

Subsystem: Carbon fixation in photosynthetic organisms